One subsystem of AGORA2 Escherichia coli KTE143, a genome-scale metabolic model of Escherichia coli KTE143, version 2.01: 8 reactions and 13 genes.

- 2-Dehydro-3-deoxy-L-pentonate → 2,5-Dioxopentanoate + H2O in the cytosol. 2-Dehydro-3-deoxy-L-arabinonate hydro-lyase (EC 4.2.1.43), encoded by WP_000048190.1 or A1YW_RS11950.
- L-ascorbate-6-phosphate + H2O → 3-keto-L-gulonate-6-phosphate + H+ in the cytosol. L-ascorbate 6-phosphate lactonase (EC 3.1.1.-), encoded by A1YW_RS00415.
- D-Galactarate → 5-Dehydro-4-deoxy-D-glucarate + H2O in the cytosol. galactarate dehydratase (EC 4.2.1.42), encoded by A1YW_RS06205 or (A1YW_RS02780 or WP_001572135.1 or WP_000699418.1 or A1YW_RS12010).
- 5-Dehydro-4-deoxy-D-glucarate → 2-Hydroxy-3-oxopropanoate + Pyruvate in the cytosol. 5-dehydro-4-deoxyglucarate aldolase (EC 4.1.2.20), encoded by A1YW_RS06215.
- 2-Hydroxy-3-oxopropanoate + Pyruvate ⇌ 2-Dehydro-3-deoxy-D-glucarate in the cytosol. 2-dehydro-3-deoxyglucarate aldolase (EC 4.1.2.20), encoded by A1YW_RS06215.
- D-glucarate(2-) → 5-Dehydro-4-deoxy-D-glucarate + H2O in the cytosol. glucarate dehydratase (EC 4.2.1.40), encoded by WP_001571825.1 or WP_000098220.1 or A1YW_RS08355.
- D-glucarate(2-) → 2-Dehydro-3-deoxy-D-glucarate + H2O in the cytosol. D-glucarate hydro-lyase (EC 4.2.1.40), encoded by WP_001571825.1 or A1YW_RS08355 or WP_000098220.1.
- L-gulono-1,4-lactone + H2O ⇌ L-gulonate + H+ in the cytosol. L-Gulono-1,4-lactone lactonohydrolase, encoded by WP_000635545.1.

Subsystem: Ascorbate and aldarate metabolism